gln_o2 (SBRG/MetPath): Glyoxylate Metabolism
Organism: Escherichia coli str. K-12 substr. MG1655
4 reactions and 4 genes.

1. Glyoxalate carboligase (GLXCL), EC 4.1.1.47
   2 Glyoxylate + H+ -> 2-Hydroxy-3-oxopropanoate + CO2  (cytosol)
   Genes: gcl

2. Glycerate kinase (GLYCK), EC 2.7.1.31
   ATP + (R)-Glycerate -> 3-Phospho-D-glycerate + ADP + H+  (cytosol)
   Genes: glxK

3. Glycolate dehydrogenase (NAD) (GLYCLTDx), EC 1.1.1.26, 1.1.1.29, 1.1.1.79
   Glyoxylate + H+ + NADH -> Glycolate + NAD+  (cytosol)
   Genes: ghrB or ghrA

4. Glycolate dehydrogenase (NADP) (GLYCLTDy), EC 1.1.1.79
   Glyoxylate + H+ + NADPH -> Glycolate + NADP+  (cytosol)
   Genes: ghrA or ghrB